Vitamin B6 metabolism in Actinomyces oris (metagenomic species pangenome msp_0437c)
Subsystem of Gut microbiome atlas model msp_0437c, a genome-scale metabolic model of Actinomyces oris (metagenomic species pangenome msp_0437c). It holds 7 reactions.
The model file names no subsystems; reactions are grouped by the subsystem or pathway that their identifiers have in BiGG, VMH, KEGG or MetaCyc, so a group may be only a fragment of its pathway.

reaction | equation | compartment | EC | gene rule | PMID
rxn00124: ATP:pyridoxal 5'-phosphotransferase | ATP + Pyridoxal -> ADP + Pyridoxal phosphate | cytosol | 2.7.1.35 | - | -
rxn01205: 2-(Acetamidomethylene)succinate amidohydrolase (deaminating, | 2 H2O + H+ + 2-(Acetamidomethylene)succinate -> CO2 + NH3 + Acetate + 4-Oxobutanoate | cytosol | 3.5.1.29 | - | -
rxn01249: Pyridoxine:NADP+ 4-oxidoreductase | NADPH + H+ + Pyridoxal -> NADP + Pyridoxol | cytosol | 1.1.1.65 | - | -
rxn01396: ATP:pyridoxal 5'-phosphotransferase | ATP + Pyridoxol -> ADP + Pyridoxine phosphate | cytosol | 2.7.1.35 | - | -
rxn01807: ATP:pyridoxal 5'-phosphotransferase | ATP + PM -> ADP + Pyridoxamine phosphate | cytosol | 2.7.1.35 | - | -
rxn03445: O-Phospho-4-hydroxy-L-threonine:2-oxoglutarate aminotransferase | 2-Oxoglutarate + 4-(Phosphonooxy)-threonine <-> L-Glutamate + 2-Oxo-3-hydroxy-4-phosphobutanoate | cytosol | 2.6.1.52 | - | -
rxn03446: O-Phospho-4-hydroxy-L-threonine phospho-lyase (adding water) | H2O + 4-(Phosphonooxy)-threonine -> Phosphate + H+ + 4-Hydroxy-L-threonine | cytosol | 4.2.3.1 | - | -